Chlorocyclohexane and chlorobenzene degradation in Rahnella aquatilis (strain ATCC 33071 / DSM 4594 / JCM 1683 / NBRC 105701 / NCIMB 13365 / CIP 78.65)
Subsystem of Path2Models BMID000000140920, a genome-scale metabolic model of Rahnella aquatilis (strain ATCC 33071 / DSM 4594 / JCM 1683 / NBRC 105701 / NCIMB 13365 / CIP 78.65). It holds 6 reactions and 2 genes.
The model assigns no subsystems; reactions are grouped by the KEGG pathway of their KEGG reaction, so a group may be only a fragment of its pathway. Arrows are two-way because the pipeline did not curate directions.

- H2O + trans-dienelactone <-> H(+) + maleylacetate in the intracellular. 4-carboxymethylenebut-2-en-4-olide lactonohydrolase (EC 3.1.1.45), encoded by Rahaq2_1249 or Rahaq2_4284.
- H2O + 4-carboxylatomethylenebut-2-en-4-olide <-> H(+) + maleylacetate in the intracellular. 4-Carboxymethylenebut-2-en-4-olide lactonohydrolase (EC 3.1.1.45), encoded by Rahaq2_1249 or Rahaq2_4284.
- H2O + 2,5-dichloro-trans-dienelactone <-> H(+) + 2,5-dichloro-4-oxohex-2-enedioate(2-) in the intracellular. 4-carboxymethylenebut-2-en-4-olide lactonohydrolase (EC 3.1.1.45), encoded by Rahaq2_1249 or Rahaq2_4284.
- H2O + cis-2-chloro-4-carboxylatomethylenebut-2-en-1,4-olide <-> H(+) + 2-chloromaleylacetate in the intracellular. R05511 (EC 3.1.1.45), encoded by Rahaq2_1249 or Rahaq2_4284.
- H2O + protoanemonin <-> H(+) + cis-Acetylacrylate in the intracellular. Protoanemonin lactonohydrolase (EC 3.1.1.45), encoded by Rahaq2_1249 or Rahaq2_4284.
- H2O + 2,3,5-Trichlorodienelactone <-> H(+) + 2,3,5-trichloromaleylacetic acid in the intracellular. 2,3,5-trichlorodienelactone lactonohydrolase (EC 3.1.1.45), encoded by Rahaq2_1249 or Rahaq2_4284.

Genes: Rahaq2_1249, Rahaq2_4284